Pentose phosphate pathway in Enterococcus faecium E1623
Subsystem of AGORA2 Enterococcus faecium E1623, a genome-scale metabolic model of Enterococcus faecium E1623, version 2.01. It holds 25 reactions and 24 genes.

1. Deoxyribokinase, EC 2.7.1.15
   ATP + 2-deoxy-D-ribose -> 2-deoxy-D-ribose 5-phosphate(2-) + ADP + H+  (cytosol)
   Genes: OIO_RS12375
   Rhea 30874; KEGG R02750; MetaNetX MNXR97781

2. 2-Deoxy-D-ribose-5-phosphate acetaldehyde-lyase, EC 4.1.2.4
   2-deoxy-D-ribose 5-phosphate(2-) <-> Acetaldehyde + Glyceraldehyde 3-phosphate  (cytosol)
   Genes: OIO_RS10685
   MetaNetX MNXR50871

3. 2-dehydro-3-deoxy-D-gluconate-6-phosphate, EC 4.1.2.14
   2-Dehydro-3-deoxy-D-gluconate 6-phosphate <-> Glyceraldehyde 3-phosphate + Pyruvate  (cytosol)
   Genes: 1138906.3.1066_1.peg
   MetaNetX MNXR55318

4. Transaldolase, EC 2.2.1.2
   Glyceraldehyde 3-phosphate + Sedoheptulose 7-phosphate <-> D-Erythrose 4-phosphate + D-Fructose 6-phosphate  (cytosol)
   Genes: 1138906.3.710_41.peg
   KEGG R01827; MetaNetX MNXR104715

5. Sedoheptulose 1,7-bisphosphate D-glyceraldehyde-3-phosphate-lyase, EC 4.1.2.13
   Sedoheptulose 1,7-bisphosphate <-> Dihydroxyacetone phosphate + D-Erythrose 4-phosphate  (cytosol)
   Genes: OIO_RS11965 or OIO_RS17210
   MetaNetX MNXR2186

6. Transketolase, EC 2.2.1.1
   D-Erythrose 4-phosphate + D-xylulose 5-phosphate(2-) <-> D-Fructose 6-phosphate + Glyceraldehyde 3-phosphate  (cytosol)
   Genes: 1138906.3.1342_42.peg
   KEGG R01830; MetaNetX MNXR104869

7. Transketolase, EC 2.2.1.1
   alpha-D-Ribose 5-phosphate + D-xylulose 5-phosphate(2-) <-> Glyceraldehyde 3-phosphate + Sedoheptulose 7-phosphate  (cytosol)
   Genes: 1138906.3.1342_42.peg
   MetaNetX MNXR104868

8. ATPSedoheptulose 7-phosphate 1-phosphotransferase, EC 2.7.1.11
   ATP + Sedoheptulose 7-phosphate -> ADP + H+ + Sedoheptulose 1,7-bisphosphate  (cytosol)
   Genes: OIO_RS16230
   MetaNetX MNXR4174

9. 2-Deoxy-D-Ribose 1-Phosphate 1, 5-Phosphomutase Ec:5.4.2.7
   2-Deoxy-D-ribose 1-phosphate <-> 2-deoxy-D-ribose 5-phosphate(2-)  (cytosol)
   Genes: OIO_RS10715
   MetaNetX MNXR4396

10. beta-D-Glucose-6-phosphateNADP+ 1-oxoreductase, EC 1.1.1.49
   beta-D-glucose 6-phosphate + NADP+ <-> 6-phospho-D-glucono-1,5-lactone + H+ + NADPH  (cytosol)
   Genes: 1138906.3.2118_46.peg
   MetaNetX MNXR2456

11. 6-Phosphogluconolactonase, EC 3.1.1.31
   6-phospho-D-glucono-1,5-lactone + H2O -> 6-Phospho-D-gluconate + H+  (cytosol)
   Genes: 1138906.3.1787_32.peg
   Rhea 12559; KEGG R02035; MetaNetX MNXR102539

12. Phosphogluconate Dehydrogenase, EC 1.1.1.351, 1.1.1.44
   6-Phospho-D-gluconate + NADP+ -> CO2 + NADPH + D-ribulose 5-phosphate(2-)  (cytosol)
   Genes: 1138906.3.1998_18.peg or 1138906.3.720_18.peg
   Rhea 10119; KEGG R01528; MetaNetX MNXR100389

13. Ribulose 5-Phosphate 3-Epimerase, EC 5.1.3.1
   D-ribulose 5-phosphate(2-) <-> D-xylulose 5-phosphate(2-)  (cytosol)
   Genes: OIO_RS14295 or OIO_RS17605
   KEGG R01529; MetaNetX MNXR104083

14. D-Xylulose 5-phosphate D-glyceraldehyde-3-phosphate-lyase, EC 4.1.2.22
   phosphate + D-xylulose 5-phosphate(2-) -> Acetyl phosphate + Glyceraldehyde 3-phosphate + H2O  (cytosol)
   Genes: OIO_RS08645
   MetaNetX MNXR79509

15. Ribose-5-Phosphate Isomerase, EC 5.3.1.6
   alpha-D-Ribose 5-phosphate <-> D-ribulose 5-phosphate(2-)  (cytosol)
   Genes: 1138906.3.897_39.peg
   MetaNetX MNXR104084

16. glucose 6-phosphate dehydrogenase
   D-Glucose 6-phosphate + NADP+ -> 6-phospho-D-glucono-1,5-lactone + H+ + NADPH  (cytosol)
   Genes: 1138906.3.2118_46.peg

17. gluconokinase, EC 2.7.1.12
   ATP + D-gluconate -> 6-Phospho-D-gluconate + ADP + H+  (cytosol)
   Genes: OIO_RS18015
   Rhea 19436; KEGG R01737; MetaNetX MNXR100390

18. beta-D-Glucose:NAD+ 1-oxoreductase, EC 1.1.1.47
   beta D-glucose + NAD+ <-> Gluconolactone + H+ + NADH  (cytosol)
   Genes: 1138906.3.509_16.peg or 1138906.3.746_16.peg
   MetaNetX MNXR14840

19. beta-D-Glucose:NADP+ 1-oxoreductase, EC 1.1.1.47
   beta D-glucose + NADP+ <-> Gluconolactone + H+ + NADPH  (cytosol)
   Genes: 1138906.3.509_16.peg or 1138906.3.746_16.peg
   MetaNetX MNXR6068

20. Phosphopentomutase, EC 5.4.2.-, 5.4.2.2, 5.4.2.7
   alpha-D-Ribose 1-phosphate <-> alpha-D-Ribose 5-phosphate  (cytosol)
   Genes: OIO_RS10715
   MetaNetX MNXR103115

21. Phosphoribosylpyrophosphate Synthetase, EC 2.7.6.1
   ATP + alpha-D-Ribose 5-phosphate <-> AMP + H+ + 5-Phospho-alpha-D-ribose 1-diphosphate  (cytosol)
   Genes: OIO_RS19475 or OIO_RS17685
   MetaNetX MNXR103215

22. Ribokinase, EC 2.7.1.15
   ATP + D-ribose -> ADP + H+ + alpha-D-Ribose 5-phosphate  (cytosol)
   Genes: OIO_RS12375
   MetaNetX MNXR103431

23. D-Ribulokinase, EC 2.7.1.47
   ATP + D-ribulose -> ADP + H+ + D-ribulose 5-phosphate(2-)  (cytosol)
   Genes: OIO_RS15030

24. L-ribulokinase (L-ribulose), EC 2.7.1.16
   ATP + L-Ribulose -> ADP + H+ + L-Ribulose 5-phosphate  (cytosol)
   Genes: OIO_RS15030
   MetaNetX MNXR5448

25. Xylulokinase, EC 2.7.1.17
   ATP + D-xylulose -> ADP + H+ + D-xylulose 5-phosphate(2-)  (cytosol)
   Genes: OIO_RS17935
   KEGG R01639; MetaNetX MNXR105255